# Sulfur metabolism - Lysinibacillus sp. CD3-6
KEGG pathway lyc00920
Organism: Lysinibacillus sp. CD3-6 (Prokaryotes > Bacteria > Bacilli > Lysinibacillus)
The steps and any description are KEGG's general ones. This genome's genes are matched to them by orthology.
Class: Metabolism > Energy metabolism

Sulfur is an essential element for life and the metabolism of organic sulfur compounds plays an important role in the global sulfur cycle. Sulfur occurs in various oxidation states ranging from +6 in sulfate to -2 in sulfide (H2S). Sulfate reduction can occur in both an energy consuming assimilatory pathway and an energy producing dissimilatory pathway. The assimilatory pathway, which is found in a wide range of organisms, produces reduced sulfur compounds for the biosynthesis of S-containing amino acids and does not lead to direct excretion of sulfide. In the dissimilatory pathway, which is restricted to obligatory anaerobic bacterial and archaeal lineages, sulfate (or sulfur) is the terminal electron acceptor of the respiratory chain producing large quantities of inorganic sulfide. Both pathways start from the activation of sulfate by reaction with ATP to form adenylyl sulfate (APS). In the assimilatory pathway APS is converted to 3'-phosphoadenylyl sulfate (PAPS) and then reduced to sulfite, and sulfite is further reduced to sulfide by the assimilatory sulfite reductase. In the dissimilatory pathway APS is directly reduced to sulfite, and sulfite is further reduced to sulfide by the dissimilatory sulfite reductase. The capacity for oxidation of sulfur is quite widespread among bacteria and archaea, comprising phototrophs and chemolithoautotrophs. The SOX (sulfur-oxidation) system is a well-known sulfur oxidation pathway and is found in both photosynthetic and non-photosynthetic sulfur-oxidizing bacteria. Green sulfur bacteria and purple sulfur bacteria carry out anoxygenic photosynthesis with reduced sulfur compounds such as sulfide and elemental sulfur, as well as thiosulfate (in some species with the SOX system), as the electron donor for photoautotrophic growth. In some chemolithoautotrophic sulfur oxidizers (such as Thiobacillus denitrificans), it has been suggested that dissimilatory sulfur reduction enzymes operate in the reverse direction, forming a sulfur oxidation pathway from sulfite to APS and then to sulfate.

Assimilatory sulfate reduction, sulfate => H2S (module M00176, complete in this genome)
(1) Sulfate <=> Adenylyl sulfate. ATP + Sulfate <=> Diphosphate + Adenylyl sulfate (R00529, EC 2.7.7.4). Catalysed by sulfate adenylyltransferase: sat (FH508_0019020).
(2) Adenylyl sulfate => 3'-Phosphoadenylyl sulfate. ATP + Adenylyl sulfate <=> ADP + 3'-Phosphoadenylyl sulfate (R00509, EC 2.7.1.25). Catalysed by adenylylsulfate kinase: cysC (FH508_0019015).
(3) 3'-Phosphoadenylyl sulfate => Sulfite. Thioredoxin + 3'-Phosphoadenylyl sulfate <=> Thioredoxin disulfide + Sulfite + Adenosine 3',5'-bisphosphate (R02021, EC 1.8.4.8). Catalysed by phosphoadenosine phosphosulfate reductase: FH508_0019030.
(4) Sulfite <=> Hydrogen sulfide. Hydrogen sulfide + 3 NADP+ + 3 H2O <=> Sulfite + 3 NADPH + 3 H+ (R00858, EC 1.8.1.2). Catalysed by sulfite reductase (NADPH) flavoprotein alpha-component: FH508_0019060; sulfite reductase (NADPH) hemoprotein beta-component: cysI (FH508_0019055).

Cysteine biosynthesis, serine => cysteine (module M00021, complete in this genome)
(1) L-Serine => O-Acetyl-L-serine. L-Serine + Acetyl-CoA <=> O-Acetyl-L-serine + CoA (R00586, EC 2.3.1.30). Catalysed by serine O-acetyltransferase: cysE (FH508_0023135).
(2) O-Acetyl-L-serine + Hydrogen sulfide => L-Cysteine. O-Acetyl-L-serine + Hydrogen sulfide <=> L-Cysteine + Acetate (R00897, EC 2.5.1.47). Catalysed by cysteine synthase: cysK (FH508_0000500).

Further reactions
* Thiosulfate => Tetrathionate. 2 Thiosulfate + 2 Ferricytochrome c <=> Tetrathionate + 2 Ferrocytochrome c (R00029, EC 1.8.2.2). Catalysed by thiosulfate dehydrogenase: FH508_0022230.
* 3'-Phosphoadenylyl sulfate => Adenylyl sulfate. 3'-Phosphoadenylyl sulfate + H2O <=> Adenylyl sulfate + Orthophosphate (R00508, EC 3.1.3.7). Catalysed by bifunctional oligoribonuclease and PAP phosphatase NrnA: FH508_0018025.
* O-Succinyl-L-homoserine + Hydrogen sulfide => Succinate + L-Homocysteine. O-Succinyl-L-homoserine + Hydrogen sulfide <=> L-Homocysteine + Succinate (R01288, EC 2.5.1.48). Catalysed by cystathionine gamma-synthase: FH508_0014280.
* Thiosulfate => Sulfite. Thiosulfate + Cyanide ion <=> Sulfite + Thiocyanate (R01931, EC 2.8.1.1). Catalysed by thiosulfate/3-mercaptopyruvate sulfurtransferase: FH508_0009005.
* L-Homoserine => O-Succinyl-L-homoserine. Succinyl-CoA + L-Homoserine <=> CoA + O-Succinyl-L-homoserine (R01777, EC 2.3.1.46). Catalysed by homoserine O-succinyltransferase/O-acetyltransferase: metA (FH508_0011360).
* Alkanesulfonate => Sulfite. Alkanesulfonate + Reduced FMN + Oxygen <=> Aldehyde + FMN + Sulfite + H2O (R07210, EC 1.14.14.5). Catalysed by FMN reductase: FH508_0001995, ssuE (FH508_0003840), FH508_0014380.
* Methanesulfonic acid => Sulfite. Methanesulfonic acid + Reduced FMN + Oxygen <=> FMN + Sulfite + H2O + Formaldehyde (R10206, EC 1.14.14.34, 1.14.14.5). Catalysed by FMN reductase: FH508_0001995, ssuE, FH508_0014380.

Other genes on the map
* FH508_0019035: sulfate ABC transporter substrate-binding protein [K23163]
* cysT (FH508_0019040): sulfate ABC transporter permease subunit CysT [K02046]
* cysW (FH508_0019045): sulfate ABC transporter permease subunit CysW [K02047]
* FH508_0019050: sulfate/molybdate ABC transporter ATP-binding protein [K02045; EC 7.3.2.3]
* FH508_0014260: aliphatic sulfonate ABC transporter substrate-binding protein [K15553]
* FH508_0014250: ABC transporter permease [K15554]
* FH508_0014255: ABC transporter permease [K15554]
* FH508_0014265: ABC transporter ATP-binding protein [K15555; EC 7.6.2.14]

Modules complete in this genome
* Cysteine biosynthesis, serine => cysteine (M00021)
* Assimilatory sulfate reduction, sulfate => H2S (M00176)
